One subsystem of GapfilledCSC031 (pnnl-predictive-phenomics/concerto), a genome-scale metabolic model of an organism or community that the file does not name: 3 reactions and 3 genes.
The model file names no subsystems; reactions are grouped by the subsystem or pathway that their identifiers have in BiGG, VMH, KEGG or MetaCyc, so a group may be only a fragment of its pathway.

1. Menaquinol oxidase  71 protons
   2 H+ [cytosol] + Menaquinol 7 [cytosol] + 0.5 O2 [cytosol] => H2O [cytosol] + 2 H+ [extracellular space] + Menaquinone 7 [cytosol]
   Genes: LFNDFJ_15835

2. FMN reductase  NADPH dependent
   FMN C17H19N4O9P + H+ + NADPH => Flavin mononucleotide reduced C17H21N4O9P + NADP+  (cytosol)

3. Nitrate reductase
   2 H+ [cytosol] + Menaquinol 7 [cytosol] + Nitrate [cytosol] => H2O [cytosol] + 2 H+ [extracellular space] + Menaquinone 7 [cytosol] + Nitrite [cytosol]
   Genes: LFNDFJ_15740 and LFNDFJ_15745

Genes: LFNDFJ_15835, LFNDFJ_15740, LFNDFJ_15745

Subsystem: Membrane bioenergetics